One subsystem of Model Exported from COBRA Toolbox (emilpaulitz/PCM), a genome-scale metabolic model of an organism or community that the file does not name: 6 reactions and 44 genes.

reaction | equation | compartment | EC | gene rule | PMID
nicotinamide ribonucleotide phosphohydrolase | H2O, water + Nicotinamide D-ribonucleotide -> Orthophosphate + Nicotinamide-beta-riboside | chloroplast | 3.1.3.5 | lcl_NC_035437.2_prot_XP_022038543.1_2361 or lcl_NC_035437.2_prot_XP_022038544.1_2360 or lcl_NC_035437.2_prot_XP_022038545.1_2362 | -
ATP:beta-D-ribosylnicotinate 5-phosphotransferase | Adenosine 5-triphosphate + Nicotinate D-ribonucleoside -> Adenosine 5-diphosphate + H+, proton + Nicotinic acid ribonucleotide | chloroplast | 2.7.1.173 | lcl_NC_035436.2_prot_XP_022035314.1_3101 or lcl_NC_035436.2_prot_XP_022035315.1_3102 or lcl_NC_035447.2_prot_XP_022012156.1_2232 or lcl_NC_035447.2_prot_XP_022012158.1_2233 or lcl_NC_035447.2_prot_XP_035840504.1_2234 or lcl_NC_035447.2_prot_XP_035840505.1_2235 | -
nicotinamide amidohydrolase | H2O, water + H+, proton + Nicotinamide -> Ammonia + Nicotinate | chloroplast | 3.5.1.19 | GRMZM2G022192_T01.CDS or GRMZM5G819320_T01.CDS or GRMZM2G022192_T03.CDS or GRMZM5G819320_T02.CDS or GRMZM2G022192_T02.CDS or GRMZM2G443495_T02.CDS or GRMZM2G053466_T07.CDS or GRMZM2G169087_T01.CDS or GRMZM2G117614_T01.CDS or GRMZM2G053466_T08.CDS or GRMZM2G117614_T04.CDS or GRMZM2G111309_T01.CDS or GRMZM2G053466_T04.CDS or GRMZM2G443495_T04.CDS or GRMZM2G443495_T05.CDS or GRMZM2G159542_T02.CDS or GRMZM2G117614_T03.CDS or GRMZM2G443495_T01.CDS or GRMZM2G053466_T03.CDS or GRMZM2G159542_T01.CDS or GRMZM2G053466_T01.CDS or GRMZM2G053466_T02.CDS or GRMZM2G103825_T01.CDS or GRMZM2G023023_T01.CDS or GRMZM2G053466_T06.CDS or GRMZM2G443495_T03.CDS or GRMZM2G117614_T02.CDS or GRMZM2G053466_T05.CDS | -
5-phospho-alpha-D-ribose 1-diphosphate:nicotinate ligase (ADP, diphosphate-forming) | H2O, water + Adenosine 5-triphosphate + 5-Phosphoribosyl 1-pyrophosphate + Nicotinate -> Adenosine 5-diphosphate + Orthophosphate + Diphosphate, Pyrophosphate + H+, proton + Nicotinic acid ribonucleotide | chloroplast | 6.3.4.21 | Potri.007G045400 or Potri.005G139800 | -
ATP:nicotinamide-nucleotide adenylyltransferase | Adenosine 5-triphosphate + H+, proton + Nicotinic acid ribonucleotide -> Diphosphate, Pyrophosphate + Deamino-NAD+ | chloroplast | 2.7.7.1, 2.7.7.18 | Potri.005G032300 or Potri.013G021900 or Potri.T047200 | -
deamido-NAD+:L-glutamine amido-ligase (AMP-forming) | H2O, water + Adenosine 5-triphosphate + Glutamine + Deamino-NAD+ -> Nicotinamide adenine dinucleotide + Diphosphate, Pyrophosphate + Adenosine 5-monophosphate + Glutamate + H+, proton | chloroplast | 6.3.5.1 | Potri.003G143700 or Potri.001G087400 | -

Genes: lcl_NC_035437.2_prot_XP_022038543.1_2361, lcl_NC_035437.2_prot_XP_022038544.1_2360, lcl_NC_035437.2_prot_XP_022038545.1_2362, lcl_NC_035436.2_prot_XP_022035314.1_3101, lcl_NC_035436.2_prot_XP_022035315.1_3102, lcl_NC_035447.2_prot_XP_022012156.1_2232, lcl_NC_035447.2_prot_XP_022012158.1_2233, lcl_NC_035447.2_prot_XP_035840504.1_2234, lcl_NC_035447.2_prot_XP_035840505.1_2235, GRMZM2G022192_T01.CDS, GRMZM5G819320_T01.CDS, GRMZM2G022192_T03.CDS, GRMZM5G819320_T02.CDS, GRMZM2G022192_T02.CDS, GRMZM2G443495_T02.CDS, GRMZM2G053466_T07.CDS, GRMZM2G169087_T01.CDS, GRMZM2G117614_T01.CDS, GRMZM2G053466_T08.CDS, GRMZM2G117614_T04.CDS, GRMZM2G111309_T01.CDS, GRMZM2G053466_T04.CDS, GRMZM2G443495_T04.CDS, GRMZM2G443495_T05.CDS, GRMZM2G159542_T02.CDS, GRMZM2G117614_T03.CDS, GRMZM2G443495_T01.CDS, GRMZM2G053466_T03.CDS, GRMZM2G159542_T01.CDS, GRMZM2G053466_T01.CDS, GRMZM2G053466_T02.CDS, GRMZM2G103825_T01.CDS, GRMZM2G023023_T01.CDS, GRMZM2G053466_T06.CDS, GRMZM2G443495_T03.CDS, GRMZM2G117614_T02.CDS, GRMZM2G053466_T05.CDS, Potri.003G143700, Potri.001G087400, Potri.007G045400, Potri.005G139800, Potri.005G032300, Potri.013G021900, Potri.T047200

Subsystem: MetaCyc:NAD salvage (plants)